One subsystem of AGORA2 Enterococcus faecium EnGen0377, a genome-scale metabolic model of Enterococcus faecium EnGen0377, version 2.01: 8 reactions and 2 genes.

- adenosyl-cobyric acid + 1-Aminopropan-2-ol <-> Adenosyl cobinamide + H2O in the cytosol. adenosylcobinamide amidohydrolase (EC 3.5.1.90), encoded by WP_002292852.1.
- Adenosyl cobinamide + ATP -> Adenosyl cobinamide phosphate + ADP + H+ in the cytosol. Adenosyl cobinamide kinase (EC 2.7.1.156), encoded by I577_RS17705.
- Adenosyl cobinamide phosphate + GTP + H+ -> Adenosine-GDP-cobinamide + Diphosphate in the cytosol. Adenosyl cobinamide phosphate guanyltransferase (EC 2.7.1.156), no gene assigned.
- Adenosine-GDP-cobinamide + N1-(alpha-D-ribosyl)-5,6-dimethylbenzimidazole -> Adenosylcobalamin + GMP + H+ in the cytosol. Adenosylcobalamin 5-phosphate synthase (EC 3.1.3.73), no gene assigned.
- Adenosyl cobinamide + GTP -> Adenosyl cobinamide phosphate + GDP + H+ in the cytosol. Adenosyl cobinamide kinase (GTP) (EC 2.7.1.156), encoded by I577_RS17705.
- ATP + Cobinamide + H+ <-> Adenosyl cobinamide + triphosphate(5-) in the cytosol. Cobinamide adenyltransferase (EC 2.5.1.17), no gene assigned.
- 2 S-Adenosyl-L-methionine + Coproporphyrinogen III -> 2 CO2 + 2 5-Deoxyadenosine + 2 L-methionine + Protoporphyrinogen IX in the cytosol. Oxygen Independent coproporphyrinogen-III oxidase (EC 1.3.99.22), no gene assigned.
- N1-(5-Phospho-alpha-D-ribosyl)-5,6-dimethylbenzimidazole + H2O -> phosphate + N1-(alpha-D-ribosyl)-5,6-dimethylbenzimidazole in the cytosol. alpha-ribazole 5-phosphate phosphatase (EC 3.1.3.-), no gene assigned.

Genes: WP_002292852.1, I577_RS17705

Subsystem: Vitamin B12 metabolism